S57_minglc_871_04-11-2021 (andreas-wagner-uzh/community-assembly-2022): Phenylalanine, tyrosine and tryptophan biosynthesis
Organism: an organism or community that the file does not name
4 reactions.
The model file names no subsystems; reactions are grouped by the subsystem or pathway that their identifiers have in BiGG, VMH, KEGG or MetaCyc, so a group may be only a fragment of its pathway.

1. L-quinate:NADP+ 3-oxidoreductase
   NADP + quin <-> NADPH + H+ + 3dhq  (cytosol)

2. L-arogenate:NAD+ oxidoreductase
   NAD + Pretyrosine -> NADH + CO2 + H+ + L-Tyrosine  (cytosol)

3. Shikimate:pyrroloquinoline-quinone 5-oxidoreductase
   Pyrroloquinoline-quinone + skm <-> PQQH2 + 3dhsk  (cytosol)

4. 3-Dehydroshikimate hydro-lyase
   3dhsk <-> H2O + Protocatechuate  (cytosol)